One subsystem of Phycisphaera-mikurensis (paromita98/RECONSTRUCTION-OF-GENOME-SCALE-METABOLIC-MODEL), a genome-scale metabolic model of Phycisphaera mikurensis: 3 reactions and 1 gene.

1. quinone reductase, EC 1.6.5.2
   H+ + NADH + Menaquinone 7 → NAD + mql7  (cytosol)

2. NADH:ubiquinone oxidoreductase, EC 1.6.5.9
   H+ + NADH + Q → NAD + QH2  (cytosol)
   Genes: NC_017080_1_1968003_1969277

3. quinone reductase, EC 1.6.5.2
   H+ + NADH + 2-Demethylmenaquinone 8 → NAD + 2-Demethylmenaquinol 8  (cytosol)

Subsystem: NADH to cytochrome bd oxidase electron transfer I